GCA_000010425.1 (dienerlab/2026_strain_course): UDP-alpha-D-galactose biosynthesis
Organism: an organism or community that the file does not name
3 reactions and 1 gene.

- UDP-glucose ⇌ UDP-galactose in the cytosol. UDPglucose 4-epimerase (EC 5.1.3.2), encoded by AP009256_1_402. MetaNetX MNXR105057.
- UDP-N-acetylglucosamine ⇌ UDP-N-acetyl-D-galactosamine in the cytosol. UDP-N-acetyl-D-glucosamine 4-epimerase (EC 5.1.3.2), encoded by AP009256_1_402. KEGG R00418; MetaNetX MNXR105027.
- dTDPglucose ⇌ dTDP-galactose in the cytosol. dTDPglucose 4-epimerase (EC 5.1.3.2), encoded by AP009256_1_402. KEGG R02984; MetaNetX MNXR107867.